EMBL GEMs Corynebacterium tuscaniense DNF00037: genome-scale metabolic model of Corynebacterium tuscaniense DNF00037
Built automatically with CarveMe from the RefSeq genome (Machado et al. 2018, PMID 30192979).

The model has 1080 reactions, 828 metabolites and 483 genes. Metabolites by compartment: cytosol 600, periplasm 122, extracellular space 106.
The model file names no subsystems; reactions are grouped by the subsystem or pathway that their identifiers have in BiGG, VMH, KEGG or MetaCyc, so a group may be only a fragment of its pathway.

Subsystems (reactions, genes):
- Exchange and demand reactions: 104, 0
- Transport, Inner Membrane: 95, 36
- Cofactor and Prosthetic Group Biosynthesis: 91, 70
- Transport: 64, 46
- Cell Envelope Biosynthesis: 60, 34
- Nucleotide Salvage Pathway: 58, 33
- Glycerophospholipid metabolism: 55, 10
- Alternate Carbon Metabolism: 43, 25
- Transport, Outer Membrane Porin: 34, 0
- Membrane Lipid Metabolism: 33, 4
- Transport, extracellular: 29, 22
- Inorganic Ion Transport and Metabolism: 26, 10
- Glycolysis / Gluconeogenesis: 21, 21
- Arginine and proline metabolism: 20, 19
- Tyrosine, Tryptophan, and Phenylalanine Metabolism: 20, 17
- Purine and Pyrimidine Biosynthesis: 19, 19
- Lipopolysaccharide Biosynthesis / Recycling: 18, 1
- Reactions with no subsystem: 15, 6
- Valine, leucine, and isoleucine metabolism: 14, 10
- Folate Metabolism: 13, 8
- Threonine and Lysine Metabolism: 12, 13
- Methionine Metabolism: 11, 10
- Oxidative Phosphorylation: 11, 17
- Histidine metabolism: 10, 11
- Membrane Metabolism: 10, 0
- Glycine and Serine Metabolism: 9, 10
- Murein Biosynthesis: 9, 3
- Citric Acid Cycle: 8, 9
- Pentose phosphate pathway: 8, 7
- Pyruvate metabolism: 7, 5
- Alanine and Aspartate Metabolism: 7, 8
- Cysteine Metabolism: 6, 7
- Murein Recycling: 6, 4
- Sulfur metabolism: 6, 3
- Lysine metabolism: 6, 4
- Transport, Outer Membrane: 5, 0
- Redox Metabolism: 5, 3
- Anaplerotic Reactions: 5, 6
- PHAs Metabolism: 4, 1
- Methylglyoxal Metabolism: 4, 2
- Polyprenyl Metabolism: 4, 1
- Fatty Acid Metabolism: 4, 0
- Glyoxylate Metabolism: 4, 2
- Vitamins and Cofactor Biosynthesis: 3, 3
- Butanoate metabolism: 3, 2
- Fatty acid activation: 3, 3
- Galactose metabolism: 3, 2
- Nitrogen metabolism: 3, 2
- Amino acids and related molecules: 2, 1
- Nucleotide Metabolism: 2, 1
- Other Amino Acid Metabolism: 2, 1
- Purine metabolism: 2, 1
- Folate biosynthesis: 2, 1
- Riboflavin metabolism: 2, 2
- Glutamate metabolism: 2, 3
- Glyoxylate and dicarboxylate metabolism: 2, 1
- Putative Transporters: 2, 1
- Sugar Metabolism: 2, 2
- Biomass and maintenance functions: 2, 3
- Amino Acid Metabolism: 2, 2
- TCA cycle: 2, 3
- Gluconeogenesis: 2, 1
- Respiration: 2, 1
- Benzoate degradation: 1, 1
- Urea cycle and metabolism of amino groups: 1, 1
- Aminosugars metabolism: 1, 1
- Carbohydrate Metabolism: 1, 1
- Purine synthesis: 1, 0
- Transport of unknown mechanism: 1, 0
- Thiamine metabolism: 1, 0
- IMP Biosynthesis: 1, 3
- Ubiquinone Biosynthesis: 1, 1
- Starch metabolism: 1, 1
- Pyrimidine metabolism: 1, 1
- UTP/CTP de novo Synthesis: 1, 1
- Phenylacetyl-CoA pathway: 1, 0
- Fatty Acid Degradation: 1, 1
- Fatty acid synthesis: 1, 0
- Central Metabolism: 1, 3
- Glycine, serine and threonine metabolism: 1, 1
- One carbon pool by folate: 1, 1
- Glycerolipid metabolism: 1, 1
- Glycogen Metabolism: 1, 1
- Carbohydrates and related molecules: 1, 0
- Tyrosine metabolism: 1, 1
- Glycine, serine, alanine, and threonine metabolism: 1, 1
- Channel-type facilitator: 1, 4
- Respiratory chain: 1, 0
- Fructose and mannose metabolism: 1, 1
- 1 2 Propanediol Catabolism: 1, 0
- Wood Ljungadhl Pathway: 1, 0
- Nicotinate and nicotinamide metabolism: 1, 1
- Other: 1, 0
- Glutathione metabolism: 1, 2
- Photorespiration/Glyoxylate Degredation: 1, 0
- Aromatic Acid Breakdown: 1, 0
- Phenylalanine metabolism: 1, 0
- Propanoate metabolism: 1, 0
- CoA Biosynthesis: 1, 1
- Cofactor Metabolism: 1, 1
- Alanine, aspartate and glutamate metabolism: 1, 1
- Oxidoreduction of electron transfer metabolites: 1, 1
- Lipopolysaccharide biosynthesis: 1, 1
- Cofactor and Prosthetic Group Metabolism: 1, 3
- Tryptophan metabolism: 1, 1

Biomass reaction Biomass reaction: 0.000215957 10-Formyltetrahydrofolate + 0.497466 L-Alanine + 0.000215957 S-Adenosyl-L-methionine + 0.286451 L-Arginine + 0.233442 L-Asparagine + 0.233442 L-Aspartate + 52.4155 ATP + 0.00504062 Calcium + 0.00504062 Chloride + 0.000557809 Coenzyme A + 9.68419e-05 Co2+ + 0.129292 CTP + 0.000686609 Cu2+ + 0.0886878 L-Cysteine + 0.0253397 DATP + 0.0261638 DCTP + 0.0261638 DGTP + 0.0253397 DTTP + 0.000215957 Flavin adenine dinucleotide oxidized + 0.00650293 Fe2+ + 0.00756142 Fe3+ + 0.254849 L-Glutamine + 0.254849 L-Glutamate + 0.59329 Glycine + 0.208303 GTP + 47.0666 H2O + 0.0917461 L-Histidine + 0.281354 L-Isoleucine + 0.189029 Potassium + 0.436303 L-Leucine + 0.332324 L-Lysine + 0.148832 L-Methionine + 0.00840103 Magnesium + 0.000215957 5,10-Methylenetetrahydrofolate + 0.000669178 Mn2+ + 9.68419e-05 Menaquinol 8 + 0.00177318 Nicotinamide adenine dinucleotide + 0.000432883 Nicotinamide adenine dinucleotide phosphate + 0.179414 L-Phenylalanine + 0.214074 L-Proline + 0.000215957 Pyridoxal 5'-phosphate + 0.000215957 Riboflavin + 0.208977 L-Serine + 0.004201 Sulfate + 0.000215957 5,6,7,8-Tetrahydrofolate + 0.000215957 Thiamine diphosphate + 0.245675 L-Threonine + 0.0550478 L-Tryptophan + 0.133541 L-Tyrosine + 0.0968419 Undecaprenyl-diphospho-N-acetylmuramoyl-(N-acetylglucosamine)-L-ala-D-glu-meso-2,6-diaminopimeloyl-D-ala-D-ala + 0.139553 UTP + 0.409798 L-Valine + 0.000330231 Zinc => 52.2462 ADP + 52.2462 H+ + 52.242 Phosphate + 0.749462 Diphosphate